A KEGG organism pathway
Organism: Bacillus sp. WP8 (Prokaryotes > Bacteria > Bacilli > Bacillus)
Genes are placed on KEGG's reference pathway by orthology. The organism may not use every step.

## Interactions and regulation (reference wiring, genes placed by orthology)
Key: -> activation, -| inhibition, => induced expression, =| repressed expression, --- binding, -+- dissociation, ..> indirect effect, -/- lost interaction, ... state change.
QR42_06570 [ptsI] -> QR42_06565 [ptsH] (phosphorylation)
QR42_06565 [ptsH] -> QR42_09925 [crr]; QR42_03730 [nagE]; QR42_01000 [scrA]/QR42_17325 [scrA]; QR42_01345 [bglF] group (QR42_01345 [bglF], QR42_08865 [bglF], QR42_17845 [bglF], QR42_18170 [bglF], QR42_18260 [bglF]); the complex of QR42_03775 [treB] + QR42_09925 [crr]; the complex of QR42_10720 [celB]/QR42_17560 [celB]/QR42_17725 [celB] + QR42_10730 [celA]/QR42_17565 [celA]/QR42_17715 [celA] + QR42_10725 [celC]/QR42_17555 [celC]/QR42_17710 [celC]; QR42_02210 [cmtB]/QR42_02205 [mtlA]; the complex of QR42_07320 [srlE] + QR42_07325 [srlB] + QR42_07315 [srlA]; the complex of QR42_06055 [gatB] + gatC + QR42_06045 [gatA]; the complex of QR42_08935 [ulaA] + QR42_08940 [ulaB]; QR42_06560 [ptsG] (phosphorylation)
QR42_09925 [crr] is linked to D-Glucose 6-phosphate (relation type not given)
QR42_06560 [ptsG] is linked to D-Glucose 6-phosphate (relation type not given)
QR42_03730 [nagE] is linked to N-Acetyl-D-glucosamine 6-phosphate (relation type not given)
QR42_09925 [crr] is linked to Maltose 6'-phosphate/D-Glucose 6-phosphate (relation type not given)
QR42_01345 [bglF] group is linked to Arbutin 6-phosphate/Salicin 6-phosphate (relation type not given)
QR42_01000 [scrA]/QR42_17325 [scrA] is linked to Sucrose 6-phosphate (relation type not given)
QR42_09925 [crr] is linked to Arbutin 6-phosphate/Salicin 6-phosphate/6-Phospho-beta-D-glucosyl-(1,4)-D-glucose (relation type not given)
QR42_09925 [crr] is linked to N-Acetylmuramic acid 6-phosphate (relation type not given)
The complex of QR42_03775 [treB] + QR42_09925 [crr] is linked to alpha,alpha'-Trehalose 6-phosphate (relation type not given)
The complex of QR42_06055 [gatB] + gatC + QR42_06045 [gatA] is linked to Galactitol 1-phosphate (relation type not given)
The complex of QR42_07320 [srlE] + QR42_07325 [srlB] + QR42_07315 [srlA] is linked to Sorbitol 6-phosphate (relation type not given)
QR42_02210 [cmtB]/QR42_02205 [mtlA] is linked to D-Mannitol 1-phosphate (relation type not given)
The complex of QR42_08935 [ulaA] + QR42_08940 [ulaB] is linked to L-Ascorbate 6-phosphate (relation type not given)
The complex of QR42_10720 [celB]/QR42_17560 [celB]/QR42_17725 [celB] + QR42_10730 [celA]/QR42_17565 [celA]/QR42_17715 [celA] + QR42_10725 [celC]/QR42_17555 [celC]/QR42_17710 [celC] is linked to N,N'-Diacetylchitobiose 6'-phosphate/6-Phospho-beta-D-glucosyl-(1,4)-D-glucose (relation type not given)
QR42_06565 [ptsH] -> QR42_01380 [fruA] group (QR42_01380 [fruA], QR42_06835 [fruA], QR42_09005 [fruA], QR42_01385 [fruAb], QR42_01390 [fruB], QR42_09000 [fruB]) (phosphorylation)
D-Glucose is linked to QR42_09925 [crr] (relation type not given)
QR42_06830 [fruK] is linked to beta-D-Fructose 1,6-bisphosphate (relation type not given)
N-Acetyl-D-glucosamine is linked to QR42_03730 [nagE] (relation type not given)
Maltose/D-Glucose is linked to QR42_09925 [crr] (relation type not given)
D-Glucose/D-Glucoside is linked to QR42_06560 [ptsG] (relation type not given)
Sucrose is linked to QR42_01000 [scrA]/QR42_17325 [scrA] (relation type not given)
Arbutin/Salicin is linked to QR42_01345 [bglF] group (relation type not given)
Arbutin/Salicin/Cellobiose is linked to QR42_09925 [crr] (relation type not given)
alpha,alpha-Trehalose is linked to the complex of QR42_03775 [treB] + QR42_09925 [crr] (relation type not given)
N-Acetylmuramate is linked to QR42_09925 [crr] (relation type not given)
D-Sorbitol is linked to the complex of QR42_07320 [srlE] + QR42_07325 [srlB] + QR42_07315 [srlA] (relation type not given)
Galactitol is linked to the complex of QR42_06055 [gatB] + gatC + QR42_06045 [gatA] (relation type not given)
Mannitol is linked to QR42_02210 [cmtB]/QR42_02205 [mtlA] (relation type not given)
Ascorbate is linked to the complex of QR42_08935 [ulaA] + QR42_08940 [ulaB] (relation type not given)
Cellobiose/Chitobiose is linked to the complex of QR42_10720 [celB]/QR42_17560 [celB]/QR42_17725 [celB] + QR42_10730 [celA]/QR42_17565 [celA]/QR42_17715 [celA] + QR42_10725 [celC]/QR42_17555 [celC]/QR42_17710 [celC] (relation type not given)

## Genes
QR42_06570: phosphoenolpyruvate-protein phosphotransferase [K08483; EC 2.7.3.9]
QR42_06565: phosphocarrier protein HPr [K02784]
QR42_06560: PTS system glucose-specific transporter subunit IICBA [K20118; EC 2.7.1.199]
QR42_09925: PTS glucose transporter subunit IIA [K02777; EC 2.7.1.-]
QR42_03730: PTS sugar transporter [K02804; EC 2.7.1.193]
QR42_01000: PTS sugar transporter subunit IIC [K02810; EC 2.7.1.211]
QR42_17325: PTS system sucrose-specific transporter subuits IIBC [K02810; EC 2.7.1.211]
QR42_01345: PTS beta-glucoside transporter subunit IIABC [K02757; EC 2.7.1.-]
QR42_08865: PTS beta-glucoside transporter subunit IIABC [K02757; EC 2.7.1.-]
QR42_17845: PTS beta-glucoside transporter subunit IIA [K02757; EC 2.7.1.-]
QR42_18170: PTS beta-glucoside transporter subunit IIABC [K02757; EC 2.7.1.-]
QR42_18260: PTS beta-glucoside transporter subunit IIABC [K02757; EC 2.7.1.-]
QR42_03435: PTS alpha-glucoside transporter subunit IIBC [K02750; EC 2.7.1.208, 2.7.1.-]
QR42_03775: trehalose permease IIC protein [K02819; EC 2.7.1.201]
QR42_02210: PTS mannitol transporter subunit IIA [K02798; EC 2.7.1.197]
QR42_02205: PTS system mannitol-specific transporter subunit IIBC [K02800; EC 2.7.1.197]
QR42_10725: PTS dihydroxyacetone transporter [K02759; EC 2.7.1.196, 2.7.1.205]
QR42_17555: PTS cellobiose transporter subunit IIA [K02759; EC 2.7.1.196, 2.7.1.205]
QR42_17710: PTS cellobiose transporter subunit IIA [K02759; EC 2.7.1.196, 2.7.1.205]
QR42_10730: PTS mannose transporter subunit IIB [K02760; EC 2.7.1.196, 2.7.1.205]
QR42_17565: PTS mannose transporter subunit IIB [K02760; EC 2.7.1.196, 2.7.1.205]
QR42_17715: PTS cellobiose transporter subunit IIB [K02760; EC 2.7.1.196, 2.7.1.205]
QR42_10720: oligo-beta-mannoside permease IIC protein [K02761]
QR42_17560: oligo-beta-mannoside permease IIC protein [K02761]
QR42_17725: PTS lactose transporter subunit IIC [K02761]
QR42_07325: PTS sorbitol transporter subunit IIA [K02781; EC 2.7.1.198]
QR42_07320: PTS sorbitol transporter subunit IIB [K02782; EC 2.7.1.198]
QR42_07315: PTS sorbitol transporter subunit IIC [K02783]
QR42_06045: PTS lichenan transporter subunit IIC [K02773; EC 2.7.1.200]
QR42_06055: PTS galactitol transporter subunit IIB [K02774; EC 2.7.1.200]
gatC (QR42_06050): PTS system galactitol-specific transporter subunit IIC [K02775]
QR42_08940: PTS lactose transporter subunit IIB [K02822; EC 2.7.1.194]
QR42_08935: PTS beta-glucoside transporter subunit IIBC [K03475]
QR42_01380: FruA [K02770; EC 2.7.1.202]
QR42_06835: PTS fructose transporter subunit IIA [K02770; EC 2.7.1.202]
QR42_09005: PTS fructose transporter subunit IIC [K02770; EC 2.7.1.202]
QR42_01385: PTS fructose transporter subunit IIB [K02769; EC 2.7.1.202]
QR42_01390: PTS glucose transporter subunit IIA [K02768; EC 2.7.1.202]
QR42_09000: PTS fructose transporter subunit IIBC [K02768; EC 2.7.1.202]
QR42_06830: phosphofructokinase [K00882; EC 2.7.1.56]

Name of this pathway: Phosphotransferase system (PTS) - Bacillus sp. WP8
KEGG pathway bacw02060
Class: Environmental Information Processing > Membrane transport

The phosphoenolpyruvate (PEP)-dependent phosphotransferase system (PTS) is a major mechanism used by bacteria for uptake of carbohydrates, particularly hexoses, hexitols, and disaccharides, where the source of energy is from PEP. The PTS consists of two general components, enzyme I (EI) and histidine phosphocarrier protein (HPr), and of membrane-bound sugar specific permeases (enzymes II). Each enzyme II (EII) complex consists of one or two hydrophobic integral membrane domains (domains C and D) and two hydrophilic domains (domains A and B). EII complexes may exist as distinct proteins or as a single multidomain protein. The PTS catalyzes the uptake of carbohydrates and their conversion into their respective phosphoesters during transport. There are four successive phosphoryl transfers in the PTS. Initial autophosphorylation of EI, using PEP as a substrate, is followed by transfer of the phosphoryl group from EI to HPr. EIIA catalyzes the self-phosphoryl transfer from HPr after which the phosphoryl group is transferred to histidine or cysteine residues of EIIB. The sugar is transported through the membrane-bound EIIC and is phosphorylated by the appropriate sugar-specific EIIB.
